Thiamine metabolism in Cupriavidus necator (strain ATCC 17699 / H16 / DSM 428 / Stanier 337)
Subsystem of Path2Models BMID000000141247, a genome-scale metabolic model of Cupriavidus necator (strain ATCC 17699 / H16 / DSM 428 / Stanier 337). It holds 9 reactions and 13 genes.
The model assigns no subsystems; reactions are grouped by the KEGG pathway of their KEGG reaction, so a group may be only a fragment of its pathway. Arrows are two-way because the pipeline did not curate directions.

1. glycine oxidase (MNXR17317_i), EC 1.4.3.19
   2-iminoacetate <-> glycine  (intracellular)
   Genes: H16_A0236

2. L-cysteine:[ThiI] sulfurtransferase (MNXR48815_i), EC 2.8.1.7
   L-cysteine zwitterion + [Enzyme]-cysteine <-> L-alanine zwitterion + [Enzyme]-S-sulfanylcysteine  (intracellular)
   Genes: H16_A1158 or H16_B0494 or H16_B1515

3. ATP:4-amino-2-methyl-5-phosphomethylpyrimidine phosphotransferase (MNXR55840_i), EC 2.7.4.7
   2-Methyl-4-amino-5-hydroxymethylpyrimidine diphosphate + ADP <-> ATP + 4-amino-2-methyl-5-phosphonatomethylpyrimidine(2-)  (intracellular)
   Genes: H16_A0243 or MetaCyc_GJUJ_243_MONOMER

4. ATP:4-amino-5-hydroxymethyl-2-methylpyrimidine 5-phosphotransferase (MNXR2985_i), EC 2.7.1.49
   H(+) + ADP + 4-amino-2-methyl-5-phosphonatomethylpyrimidine(2-) <-> ATP + 4-amino-5-hydroxymethyl-2-methylpyrimidine  (intracellular)
   Genes: H16_A0243

5. R03472 (MNXR15334_i)
   4-amino-5-hydroxymethyl-2-methylpyrimidine <-> 5-amino-1-(5-phosphonato-D-ribosyl)imidazol-3-ium  (intracellular)
   Genes: H16_A0235

6. 2-methyl-4-amino-5-hydroxymethylpyrimidine-diphosphate:4-methyl-5-(2-phosphoethyl)-thiazole 2-methyl-4-aminopyridine-5-methenyltransferase (MNXR55960_i), EC 2.5.1.3
   H(+) + 2-Methyl-4-amino-5-hydroxymethylpyrimidine diphosphate + 4-methyl-5-(2-phosphonatooxyethyl)thiazole(2-) <-> diphosphate(3-) + thiamine(1+) monophosphate(2-)  (intracellular)
   Genes: H16_A0239 or MetaCyc_GJUJ_239_MONOMER

7. ATP:thiamin-phosphate phosphotransferase (MNXR55959_i), EC 2.7.4.16
   ATP + thiamine(1+) monophosphate(2-) <-> ADP + Thiamine diphosphate  (intracellular)
   Genes: H16_A3154 or MetaCyc_GJUJ_3118_MONOMER

8. Thiamin diphosphate phosphohydrolase (MNXR55934_i), EC 3.6.1.15
   H2O + Thiamine diphosphate <-> H(+) + thiamine(1+) monophosphate(2-) + phosphate  (intracellular)
   Genes: H16_A3154

9. 1-Deoxy-D-xylulose-5-phosphate pyruvate-lyase (carboxylating) (MNXR1819_i), EC 2.2.1.7
   H(+) + pyruvate + D-glyceraldehyde 3-phosphate <-> CO(2) + 1-deoxy-D-xylulose 5-phosphate(2-)  (intracellular)
   Genes: H16_A2732 or MetaCyc_GJUJ_2697_MONOMER

Genes: H16_A3154, MetaCyc_GJUJ_3118_MONOMER, H16_A0236, H16_A1158, H16_B0494, H16_B1515, H16_A0235, H16_A0243, MetaCyc_GJUJ_243_MONOMER, H16_A0239, MetaCyc_GJUJ_239_MONOMER, H16_A2732, MetaCyc_GJUJ_2697_MONOMER